A KEGG organism pathway
Organism: Thermoanaerobacter mathranii (Prokaryotes > Bacteria > Clostridia > Thermoanaerobacter)
Derived from the reference map by orthology, which does not show that the pathway is active here.

[Reaction sequence 1]
1) D-Fructose 6-phosphate + D-Glyceraldehyde 3-phosphate <=> D-Erythrose 4-phosphate + D-Xylulose 5-phosphate (R01067, EC 2.2.1.1). Catalysed by transketolase: Tmath_1822, Tmath_1823.
2) D-Erythrose 4-phosphate + D-Fructose 6-phosphate <=> Sedoheptulose 7-phosphate + D-Glyceraldehyde 3-phosphate. Sedoheptulose 7-phosphate + D-Glyceraldehyde 3-phosphate <=> D-Erythrose 4-phosphate + D-Fructose 6-phosphate (R08575, EC 2.2.1.2). Catalysed by transaldolase: Tmath_1682.
3) Sedoheptulose 7-phosphate + D-Glyceraldehyde 3-phosphate <=> D-Ribose 5-phosphate + D-Xylulose 5-phosphate (R01641, EC 2.2.1.1). Catalysed by transketolase: Tmath_1822, Tmath_1823.
4) D-Xylulose 5-phosphate <=> D-Ribulose 5-phosphate. D-Ribulose 5-phosphate <=> D-Xylulose 5-phosphate (R01529, EC 5.1.3.1). Catalysed by ribulose-phosphate 3-epimerase: Tmath_0666, Tmath_1354.
5) D-Ribulose 5-phosphate <=> D-Ribose 5-phosphate. D-Ribose 5-phosphate <=> D-Ribulose 5-phosphate (R01056, EC 5.3.1.6). Catalysed by ribose 5-phosphate isomerase B: Tmath_0186, Tmath_0667.

[Reaction sequence 2]
1) Acetyl-CoA <=> Acetyl phosphate. Acetyl-CoA + Orthophosphate <=> CoA + Acetyl phosphate (R00230, EC 2.3.1.8). Catalysed by phosphate acetyltransferase: Tmath_1339.
2) Acetyl phosphate <=> Acetate. ATP + Acetate <=> ADP + Acetyl phosphate (R00315, EC 2.7.2.1). Catalysed by acetate kinase: Tmath_1338.

[Reaction sequence 3 (genes listed for only part of it)]
1) beta-D-Glucose 6-phosphate <=> D-Glucono-1,5-lactone 6-phosphate. beta-D-Glucose 6-phosphate + NADP+ <=> D-Glucono-1,5-lactone 6-phosphate + NADPH + H+ (R02736, EC 1.1.1.363, 1.1.1.49). Catalysed by glucose-6-phosphate 1-dehydrogenase: Tmath_1020. Alternatively: beta-D-Glucose 6-phosphate + NAD+ <=> D-Glucono-1,5-lactone 6-phosphate + NADH + H+ (R10907, EC 1.1.1.363). Catalysed by glucose-6-phosphate 1-dehydrogenase: Tmath_1020.
2) D-Glucono-1,5-lactone 6-phosphate <=> 6-Phospho-D-gluconate. Reaction R02035. No gene is listed for this step.
3) 6-Phospho-D-gluconate <=> D-Ribulose 5-phosphate. 6-Phospho-D-gluconate + NADP+ <=> D-Ribulose 5-phosphate + CO2 + NADPH + H+ (R01528, EC 1.1.1.44). Catalysed by 6-phosphogluconate dehydrogenase: Tmath_0229, Tmath_1019, Tmath_1723. Alternatively: 6-Phospho-D-gluconate + NAD+ <=> D-Ribulose 5-phosphate + CO2 + NADH + H+ (R10221, EC 1.1.1.343). Catalysed by 6-phosphogluconate dehydrogenase: Tmath_0229, Tmath_1019, Tmath_1723.
4) D-Ribulose 5-phosphate <=> D-Xylulose 5-phosphate. Reaction R01529 (Tmath_0666, Tmath_1354), as in step 4 of reaction sequence 1.
5) From the product of step 3: D-Ribulose 5-phosphate <=> D-Ribose 5-phosphate. Reaction R01056 (Tmath_0186, Tmath_0667), as in step 5 of reaction sequence 1.
6) D-Ribose 5-phosphate + D-Xylulose 5-phosphate <=> Sedoheptulose 7-phosphate + D-Glyceraldehyde 3-phosphate. Reaction R01641 (Tmath_1822, Tmath_1823), as in step 3 of reaction sequence 1.
7) Sedoheptulose 7-phosphate + D-Glyceraldehyde 3-phosphate <=> D-Erythrose 4-phosphate + D-Fructose 6-phosphate. Reaction R08575 (Tmath_1682), as in step 2 of reaction sequence 1.
8) D-Erythrose 4-phosphate + D-Xylulose 5-phosphate <=> D-Fructose 6-phosphate + D-Glyceraldehyde 3-phosphate. Reaction R01067 (Tmath_1822, Tmath_1823), as in step 1 of reaction sequence 1.
9) D-Fructose 6-phosphate <=> alpha-D-Glucose 6-phosphate. alpha-D-Glucose 6-phosphate <=> D-Fructose 6-phosphate (R13199, EC 5.3.1.9). Catalysed by glucose-6-phosphate isomerase: Tmath_1594.
10) alpha-D-Glucose 6-phosphate <=> beta-D-Glucose 6-phosphate (R02739, EC 5.3.1.9). Catalysed by glucose-6-phosphate isomerase: Tmath_1594.

[Reaction sequence 4 (genes listed for only part of it)]
1) CO2 + D-Ribulose 1,5-bisphosphate <=> 3-Phospho-D-glycerate. Reaction R00024. No gene is listed for this step.
2) 3-Phospho-D-glycerate <=> 3-Phospho-D-glyceroyl phosphate. ATP + 3-Phospho-D-glycerate <=> ADP + 3-Phospho-D-glyceroyl phosphate (R01512, EC 2.7.2.3). Catalysed by phosphoglycerate kinase: Tmath_1561.
3) 3-Phospho-D-glyceroyl phosphate <=> D-Glyceraldehyde 3-phosphate. D-Glyceraldehyde 3-phosphate + Orthophosphate + NAD+ <=> 3-Phospho-D-glyceroyl phosphate + NADH + H+ (R01061, EC 1.2.1.12). Catalysed by glyceraldehyde 3-phosphate dehydrogenase (phosphorylating): Tmath_1562.
4) D-Glyceraldehyde 3-phosphate <=> Glycerone phosphate (R01015, EC 5.3.1.1). Catalysed by triosephosphate isomerase (TIM): Tmath_1560.
5) D-Glyceraldehyde 3-phosphate + Glycerone phosphate <=> D-Fructose 1,6-bisphosphate. D-Fructose 1,6-bisphosphate <=> Glycerone phosphate + D-Glyceraldehyde 3-phosphate (R01068, EC 4.1.2.13). Catalysed by fructose-bisphosphate aldolase, class II: Tmath_0177.
6) D-Fructose 1,6-bisphosphate <=> D-Fructose 6-phosphate. Reaction R00762. No gene is listed for this step.
7) D-Fructose 6-phosphate + D-Glyceraldehyde 3-phosphate <=> D-Erythrose 4-phosphate + D-Xylulose 5-phosphate. Reaction R01067 (Tmath_1822, Tmath_1823), as in step 1 of reaction sequence 1.
8) D-Erythrose 4-phosphate + Glycerone phosphate <=> Sedoheptulose 1,7-bisphosphate. Sedoheptulose 1,7-bisphosphate <=> Glycerone phosphate + D-Erythrose 4-phosphate (R01829, EC 4.1.2.13). Catalysed by fructose-bisphosphate aldolase, class II: Tmath_0177.
9) From the product of step 7: D-Erythrose 4-phosphate + D-Fructose 6-phosphate <=> Sedoheptulose 7-phosphate + D-Glyceraldehyde 3-phosphate. Reaction R08575 (Tmath_1682), as in step 2 of reaction sequence 1.
10) From the product of step 8: Sedoheptulose 1,7-bisphosphate <=> Sedoheptulose 7-phosphate. Reaction R01845. No gene is listed for this step.
11) Sedoheptulose 7-phosphate + D-Glyceraldehyde 3-phosphate <=> D-Ribose 5-phosphate + D-Xylulose 5-phosphate. Reaction R01641 (Tmath_1822, Tmath_1823), as in step 3 of reaction sequence 1.
12) D-Ribose 5-phosphate <=> D-Ribulose 5-phosphate. Reaction R01056 (Tmath_0186, Tmath_0667), as in step 5 of reaction sequence 1.
13) From the product of step 11: D-Xylulose 5-phosphate <=> D-Ribulose 5-phosphate. Reaction R01529 (Tmath_0666, Tmath_1354), as in step 4 of reaction sequence 1.
14) D-Ribulose 5-phosphate <=> D-Ribulose 1,5-bisphosphate. Reaction R01523. No gene is listed for this step.

[Reaction sequence 5 (genes listed for only part of it)]
1) Acetyl-CoA <=> Pyruvate. 2 Reduced ferredoxin + Acetyl-CoA + CO2 + 2 H+ <=> 2 Oxidized ferredoxin + Pyruvate + CoA (R01196, EC 1.2.7.1, 1.2.7.11). Catalysed by 2-oxoglutarate/2-oxoacid ferredoxin oxidoreductase subunit alpha: Tmath_1875; 2-oxoglutarate/2-oxoacid ferredoxin oxidoreductase subunit beta: Tmath_1874; pyruvate-ferredoxin/flavodoxin oxidoreductase: Tmath_0499, Tmath_2023. Alternatively: Pyruvate + CoA + Oxidized flavodoxin <=> Acetyl-CoA + CO2 + Reduced flavodoxin (R10866, EC 1.2.8.1). Catalysed by pyruvate-ferredoxin/flavodoxin oxidoreductase: Tmath_0499, Tmath_2023.
2) Pyruvate <=> Phosphoenolpyruvate. ATP + Pyruvate + Orthophosphate <=> AMP + Phosphoenolpyruvate + Diphosphate (R00206, EC 2.7.9.1). Catalysed by pyruvate, orthophosphate dikinase: Tmath_0972.
3) Phosphoenolpyruvate <=> Oxaloacetate. Reaction R00345. No gene is listed for this step.
4) Oxaloacetate <=> (S)-Malate. Reaction R00342. No gene is listed for this step.
5) (S)-Malate <=> Fumarate. (S)-Malate <=> Fumarate + H2O (R01082, EC 4.2.1.2). Catalysed by fumarate hydratase subunit alpha: Tmath_0123; fumarate hydratase subunit beta: Tmath_0124.
6) Fumarate <=> Succinate. Reaction R02164 or R00402. No gene is listed for this step.
7) Succinate <=> Succinyl-CoA. Reaction R00405. No gene is listed for this step.
8) Succinyl-CoA <=> 2-Oxoglutarate. 2 Reduced ferredoxin + Succinyl-CoA + CO2 + 2 H+ <=> 2 Oxidized ferredoxin + 2-Oxoglutarate + CoA (R01197, EC 1.2.7.11, 1.2.7.3). Catalysed by 2-oxoglutarate/2-oxoacid ferredoxin oxidoreductase subunit alpha: Tmath_1875; 2-oxoglutarate/2-oxoacid ferredoxin oxidoreductase subunit beta: Tmath_1874; 2-oxoglutarate ferredoxin oxidoreductase subunit delta: Tmath_1876; 2-oxoglutarate ferredoxin oxidoreductase subunit gamma: Tmath_1873.
9) 2-Oxoglutarate <=> Isocitrate. Isocitrate + NADP+ <=> 2-Oxoglutarate + CO2 + NADPH + H+ (R00267, EC 1.1.1.42). Catalysed by isocitrate dehydrogenase: Tmath_0443.
10) Isocitrate <=> cis-Aconitate. Isocitrate <=> cis-Aconitate + H2O (R01900, EC 4.2.1.3). Catalysed by aconitate hydratase A / 2-methylisocitrate dehydratase: Tmath_0528.
11) cis-Aconitate <=> Citrate. Citrate <=> cis-Aconitate + H2O (R01325, EC 4.2.1.3). Catalysed by aconitate hydratase A / 2-methylisocitrate dehydratase: Tmath_0528.
12) Citrate <=> (3S)-Citryl-CoA. Reaction R01322. No gene is listed for this step.
13) (3S)-Citryl-CoA <=> Oxaloacetate + Acetyl-CoA. Reaction R00354. No gene is listed for this step.

[Reaction sequence 6]
1) Ascorbate <=> L-Ascorbate 6-phosphate. Protein N(pi)-phospho-L-histidine + Ascorbate <=> Protein histidine + L-Ascorbate 6-phosphate (R07671, EC 2.7.1.194). Catalysed by ascorbate PTS system EIIB component: Tmath_0343; ascorbate PTS system EIIC component: Tmath_0342.
2) L-Ascorbate 6-phosphate <=> 3-Dehydro-L-gulonate 6-phosphate. L-Ascorbate 6-phosphate + H2O <=> 3-Dehydro-L-gulonate 6-phosphate (R07677, EC 3.1.1.-). Catalysed by L-ascorbate 6-phosphate lactonase: Tmath_0347.
3) 3-Dehydro-L-gulonate 6-phosphate <=> L-Xylulose 5-phosphate. 3-Dehydro-L-gulonate 6-phosphate + H+ <=> L-Xylulose 5-phosphate + CO2 (R07125, EC 4.1.1.85). Catalysed by 3-dehydro-L-gulonate-6-phosphate decarboxylase: Tmath_0344.
4) L-Xylulose 5-phosphate <=> L-Ribulose 5-phosphate. L-Ribulose 5-phosphate <=> L-Xylulose 5-phosphate (R03244, EC 5.1.3.22). Catalysed by L-ribulose-5-phosphate 3-epimerase: Tmath_0345.
5) L-Ribulose 5-phosphate <=> D-Xylulose 5-phosphate (R05850, EC 5.1.3.4). Catalysed by L-ribulose-5-phosphate 4-epimerase: Tmath_0346, Tmath_1685.

[Reaction sequence 7 (genes listed for only part of it)]
1) D-Galacturonate <=> D-Tagaturonate (R01983, EC 5.3.1.12). Catalysed by glucuronate isomerase: Tmath_0237, Tmath_1721.
2) D-Tagaturonate <=> D-Altronate. Reaction R02555. No gene is listed for this step.
3) D-Altronate <=> 2-Dehydro-3-deoxy-D-gluconate. D-Altronate <=> 2-Dehydro-3-deoxy-D-gluconate + H2O (R01540, EC 4.2.1.7). Catalysed by altronate dehydratase small subunit: Tmath_0215; altronate dehydratase large subunit: Tmath_0216.
4) 2-Dehydro-3-deoxy-D-gluconate <=> 2-Dehydro-3-deoxy-6-phospho-D-gluconate. ATP + 2-Dehydro-3-deoxy-D-gluconate <=> ADP + 2-Dehydro-3-deoxy-6-phospho-D-gluconate (R01541, EC 2.7.1.45). Catalysed by 2-dehydro-3-deoxygluconokinase: Tmath_0240.
5) 2-Dehydro-3-deoxy-6-phospho-D-gluconate <=> Pyruvate + D-Glyceraldehyde 3-phosphate. 2-Dehydro-3-deoxy-6-phospho-D-gluconate <=> D-Glyceraldehyde 3-phosphate + Pyruvate (R05605, EC 4.1.2.14). Catalysed by 2-dehydro-3-deoxyphosphogluconate aldolase / (4S)-4-hydroxy-2-oxoglutarate aldolase: Tmath_0219, Tmath_0227, Tmath_0238.

[Further reactions]
- Acetaldehyde <=> Acetyl-CoA. Acetaldehyde + CoA + NAD+ <=> Acetyl-CoA + NADH + H+ (R00228, EC 1.2.1.10). Catalysed by acetaldehyde dehydrogenase / alcohol dehydrogenase: Tmath_2110.
- Isocitrate <=> Oxalosuccinate. Isocitrate + NADP+ <=> Oxalosuccinate + NADPH + H+ (R01899, EC 1.1.1.42). Catalysed by isocitrate dehydrogenase: Tmath_0443.
- Oxalosuccinate <=> 2-Oxoglutarate. Oxalosuccinate <=> 2-Oxoglutarate + CO2 (R00268, EC 1.1.1.42). Catalysed by isocitrate dehydrogenase: Tmath_0443.
- 2-Oxoglutarate <=> L-Glutamate. L-Glutamate + NADP+ + H2O <=> 2-Oxoglutarate + Ammonia + NADPH + H+ (R00248, EC 1.4.1.13). Catalysed by glutamate synthase (NADPH) small chain: Tmath_0614, Tmath_2096.
- Glycine <=> L-Serine. 5,10-Methylenetetrahydrofolate + Glycine + H2O <=> Tetrahydrofolate + L-Serine (R00945, EC 2.1.2.1). Catalysed by glycine hydroxymethyltransferase: Tmath_1791.
- Hydroxypyruvate <=> D-Glycerate. D-Glycerate + NAD+ <=> Hydroxypyruvate + NADH + H+ (R01388, EC 1.1.1.26). Catalysed by glyoxylate reductase: Tmath_1728.
- D-Glycerate <=> 2-Phospho-D-glycerate. D-Glycerate + ATP <=> 2-Phospho-D-glycerate + ADP (R08572, EC 2.7.1.165). Catalysed by glycerate 2-kinase: Tmath_1441.
- 2-Phospho-D-glycerate <=> Phosphoenolpyruvate. 2-Phospho-D-glycerate <=> Phosphoenolpyruvate + H2O (R00658, EC 4.2.1.11). Catalysed by enolase 1/2/3: Tmath_1558.
- CO2 <=> CO. CO + H2O + 2 Oxidized ferredoxin <=> CO2 + 2 Reduced ferredoxin + 2 H+ (R07157, EC 1.2.7.4). Catalysed by anaerobic carbon-monoxide dehydrogenase iron sulfur subunit: Tmath_1318.
- Formate + Tetrahydrofolate <=> 10-Formyltetrahydrofolate. Tetrahydrofolate + Formate + ATP <=> ADP + Orthophosphate + 10-Formyltetrahydrofolate (R00943, EC 6.3.4.3). Catalysed by formate--tetrahydrofolate ligase: Tmath_2012.
- 10-Formyltetrahydrofolate <=> 5,10-Methenyltetrahydrofolate. 5,10-Methenyltetrahydrofolate + H2O <=> 10-Formyltetrahydrofolate + H+ (R01655, EC 3.5.4.9). Catalysed by methylenetetrahydrofolate dehydrogenase (NADP+) / methenyltetrahydrofolate cyclohydrolase: Tmath_1142.
- 5,10-Methenyltetrahydrofolate <=> 5,10-Methylenetetrahydrofolate. 5,10-Methylenetetrahydrofolate + NADP+ <=> 5,10-Methenyltetrahydrofolate + NADPH (R01220, EC 1.5.1.5). Catalysed by methylenetetrahydrofolate dehydrogenase (NADP+) / methenyltetrahydrofolate cyclohydrolase: Tmath_1142.
- 5,10-Methylenetetrahydrofolate <=> 5-Methyltetrahydrofolate. 5-Methyltetrahydrofolate + NAD+ <=> 5,10-Methylenetetrahydrofolate + NADH + H+ (R07168, EC 1.5.1.54). Catalysed by methylenetetrahydrofolate reductase (NADH): Tmath_1592.
- Cadaverine <=> 5-Aminopentanal. Cadaverine + 2-Oxoglutarate <=> 5-Aminopentanal + L-Glutamate (R12214, EC 2.6.1.82). Catalysed by putrescine aminotransferase: Tmath_1968.
- (2R)-O-Phospho-3-sulfolactate <=> (2R)-3-Sulfolactate. (2R)-O-Phospho-3-sulfolactate + H2O <=> (2R)-3-Sulfolactate + Orthophosphate (R05789, EC 3.1.3.71). Catalysed by 2-phosphosulfolactate phosphatase: Tmath_1753.
- D-Galactonate <=> 2-Dehydro-3-deoxy-D-galactonate. D-Galactonate <=> 2-Dehydro-3-deoxy-D-galactonate + H2O (R03033, EC 4.2.1.6). Catalysed by galactonate dehydratase: Tmath_0217.
- L-Aspartate <=> 4-Phospho-L-aspartate. ATP + L-Aspartate <=> ADP + 4-Phospho-L-aspartate (R00480, EC 2.7.2.4). Catalysed by aspartate kinase: Tmath_1227.
- 4-Phospho-L-aspartate <=> L-Aspartate 4-semialdehyde. L-Aspartate 4-semialdehyde + Orthophosphate + NADP+ <=> 4-Phospho-L-aspartate + NADPH + H+ (R02291, EC 1.2.1.11). Catalysed by aspartate-semialdehyde dehydrogenase: Tmath_0816.
- D-Fructose 6-phosphate <=> D-Fructose 1,6-bisphosphate. ATP + D-Fructose 6-phosphate <=> ADP + D-Fructose 1,6-bisphosphate (R00756, EC 2.7.1.11). Catalysed by 6-phosphofructokinase 1: Tmath_1620.
- (Z)-But-2-ene-1,2,3-tricarboxylate <=> (2S,3R)-3-Hydroxybutane-1,2,3-tricarboxylate. (2S,3R)-3-Hydroxybutane-1,2,3-tricarboxylate <=> (Z)-But-2-ene-1,2,3-tricarboxylate + H2O (R04425, EC 4.2.1.99). Catalysed by aconitate hydratase A / 2-methylisocitrate dehydratase: Tmath_0528.
- Glycolate <=> Glyoxylate. Glycolate + NAD+ <=> Glyoxylate + NADH + H+ (R00717, EC 1.1.1.26). Catalysed by glyoxylate reductase: Tmath_1728.
- Pyruvate <=> Phosphoenolpyruvate. ATP + Pyruvate <=> ADP + Phosphoenolpyruvate (R00200, EC 2.7.1.40). Catalysed by pyruvate kinase: Tmath_1619.
- Pyruvate <=> Acetyl-CoA. Pyruvate + CoA + NAD+ <=> Acetyl-CoA + CO2 + NADH + H+ (R00209, EC 1.2.1.104). Catalysed by dihydrolipoyl dehydrogenase: Tmath_0337, Tmath_1495.
- L-Glutamate <=> L-Glutamine. 2 L-Glutamate + NADP+ <=> L-Glutamine + 2-Oxoglutarate + NADPH + H+ (R00114, EC 1.4.1.13). Catalysed by glutamate synthase (NADPH) small chain: Tmath_0614, Tmath_2096.
- L-Glutamate <=> 2-Oxoglutarate. L-Glutamate + NAD+ + H2O <=> 2-Oxoglutarate + Ammonia + NADH + H+ (R00243, EC 1.4.1.2). Catalysed by glutamate dehydrogenase: Tmath_1192.
- 2-Oxoglutarate <=> Succinyl-CoA. 2-Oxoglutarate + CoA + NAD+ <=> Succinyl-CoA + CO2 + NADH + H+ (R08549, EC 1.2.1.105). Catalysed by dihydrolipoyl dehydrogenase: Tmath_0337, Tmath_1495.
- L-Glutamate <=> L-Glutamyl-tRNA(Glu). tRNA(Glu) + L-Glutamate + ATP <=> L-Glutamyl-tRNA(Glu) + Diphosphate + AMP (R05578, EC 6.1.1.17). Catalysed by glutamyl-tRNA synthetase: Tmath_0910.
- L-Glutamyl-tRNA(Glu) <=> (S)-4-Amino-5-oxopentanoate. L-Glutamyl-tRNA(Glu) + NADPH + H+ <=> (S)-4-Amino-5-oxopentanoate + tRNA(Glu) + NADP+ (R04109, EC 1.2.1.70). Catalysed by glutamyl-tRNA reductase: Tmath_0430.
- (S)-4-Amino-5-oxopentanoate <=> 5-Aminolevulinate. 5-Aminolevulinate <=> (S)-4-Amino-5-oxopentanoate (R02272, EC 5.4.3.8). Catalysed by glutamate-1-semialdehyde 2,1-aminomutase: Tmath_0437.
- 5-Aminolevulinate <=> Porphobilinogen. 2 5-Aminolevulinate <=> Porphobilinogen + 2 H2O (R00036, EC 4.2.1.24). Catalysed by porphobilinogen synthase: Tmath_0433.
- Porphobilinogen <=> Hydroxymethylbilane. 4 Porphobilinogen + H2O <=> Hydroxymethylbilane + 4 Ammonia (R00084, EC 2.5.1.61). Catalysed by hydroxymethylbilane synthase: Tmath_0431.
- Hydroxymethylbilane <=> Uroporphyrinogen III. Hydroxymethylbilane <=> Uroporphyrinogen III + H2O (R03165, EC 4.2.1.75). Catalysed by uroporphyrinogen III methyltransferase / synthase: Tmath_0432.
- Uroporphyrinogen III <=> Precorrin 2. 2 S-Adenosyl-L-methionine + Uroporphyrinogen III <=> 2 S-Adenosyl-L-homocysteine + Precorrin 2 (R03194, EC 2.1.1.107). Catalysed by uroporphyrinogen III methyltransferase / synthase: Tmath_0432.
- 3-Phospho-D-glycerate <=> 3-Phosphonooxypyruvate. 3-Phospho-D-glycerate + NAD+ <=> 3-Phosphonooxypyruvate + NADH + H+ (R01513, EC 1.1.1.95). Catalysed by D-3-phosphoglycerate dehydrogenase / 2-oxoglutarate reductase: Tmath_0214, Tmath_2173.
- Glycerone phosphate <=> Methylglyoxal. Glycerone phosphate <=> Methylglyoxal + Orthophosphate (R01016, EC 4.2.3.3). Catalysed by methylglyoxal synthase: Tmath_0881.
- D-Ribose 5-phosphate <=> 5-Phospho-alpha-D-ribose 1-diphosphate. ATP + D-Ribose 5-phosphate <=> AMP + 5-Phospho-alpha-D-ribose 1-diphosphate (R01049, EC 2.7.6.1). Catalysed by ribose-phosphate pyrophosphokinase: Tmath_2145.
- Glutaconyl-1-CoA <=> Crotonoyl-CoA. Glutaconyl-1-CoA <=> Crotonoyl-CoA + CO2 (R03028, EC 1.3.8.6, 7.2.4.5). Catalysed by glutaconyl-CoA/methylmalonyl-CoA decarboxylase subunit gamma: Tmath_2008; glutaconyl-CoA/methylmalonyl-CoA decarboxylase subunit delta: Tmath_2009.
- L-Serine <=> O-Acetyl-L-serine. L-Serine + Acetyl-CoA <=> O-Acetyl-L-serine + CoA (R00586, EC 2.3.1.30). Catalysed by serine O-acetyltransferase: Tmath_1941.
- Hydrogen sulfide + O-Acetyl-L-serine <=> Acetate + L-Cysteine. O-Acetyl-L-serine + Hydrogen sulfide <=> L-Cysteine + Acetate (R00897, EC 2.5.1.47). Catalysed by cysteine synthase: Tmath_1057, Tmath_2036.
- L-Serine <=> 5,10-Methylenetetrahydromethanopterin. L-Serine + 5,6,7,8-Tetrahydromethanopterin <=> 5,10-Methylenetetrahydromethanopterin + Glycine + H2O (R09099, EC 2.1.2.1). Catalysed by glycine hydroxymethyltransferase: Tmath_1791.
- 2-Phospho-D-glycerate <=> 3-Phospho-D-glycerate (R01518, EC 5.4.2.11, 5.4.2.12). Catalysed by 2,3-bisphosphoglycerate-dependent phosphoglycerate mutase: Tmath_2073; 2,3-bisphosphoglycerate-independent phosphoglycerate mutase: Tmath_1559.
- alpha-D-Glucose 6-phosphate <=> beta-D-Fructose 6-phosphate (R02740, EC 5.3.1.9). Catalysed by glucose-6-phosphate isomerase: Tmath_1594.
- D-Gluconic acid <=> 6-Phospho-D-gluconate. ATP + D-Gluconic acid <=> ADP + 6-Phospho-D-gluconate (R01737, EC 2.7.1.12). Catalysed by gluconokinase: Tmath_1724.
- L-Aspartate 4-semialdehyde <=> (2S,4S)-4-Hydroxy-2,3,4,5-tetrahydrodipicolinate. L-Aspartate 4-semialdehyde + Pyruvate <=> (2S,4S)-4-Hydroxy-2,3,4,5-tetrahydrodipicolinate + H2O (R10147, EC 4.3.3.7). Catalysed by 4-hydroxy-tetrahydrodipicolinate synthase: Tmath_0815.
- D-Tagaturonate <=> D-Fructuronate (R11624, EC 5.1.2.7). Catalysed by tagaturonate epimerase: Tmath_1726.
- Ammonia <=> L-Glutamine. ATP + L-Glutamate + Ammonia <=> ADP + Orthophosphate + L-Glutamine (R00253, EC 6.3.1.2). Catalysed by glutamine synthetase: Tmath_0821, Tmath_1325.
- (S)-Allantoin <=> (R)(-)-Allantoin (R03925, EC 5.1.99.3). Catalysed by allantoin racemase: Tmath_0132.
- Acrylic acid <=> Acrylamide. Acrylic acid + Ammonia <=> Acrylamide + H2O (R05551, EC 3.5.1.4). Catalysed by amidase: Tmath_1698.
- 3'-Phosphoadenylyl sulfate <=> Adenylyl sulfate. 3'-Phosphoadenylyl sulfate + H2O <=> Adenylyl sulfate + Orthophosphate (R00508, EC 3.1.3.7). Catalysed by bifunctional oligoribonuclease and PAP phosphatase NrnA: Tmath_1236.
- Carbamoyl phosphate <=> Ammonia + CO2. ATP + Ammonia + HCO3- <=> ADP + Carbamoyl phosphate + H2O (R00150, EC 2.7.2.2). Catalysed by carbamate kinase: Tmath_0596.
- D-Glucose 1-phosphate <=> UDP-glucose. UTP + D-Glucose 1-phosphate <=> Diphosphate + UDP-glucose (R00289, EC 2.7.7.9). Catalysed by UTP--glucose-1-phosphate uridylyltransferase: Tmath_0766, Tmath_0949.
- O-Phospho-L-serine <=> L-Serine. O-Phospho-L-serine + H2O <=> L-Serine + Orthophosphate (R00582, EC 3.1.3.3). Catalysed by phosphoserine phosphatase: Tmath_1194.
- Ethanol <=> Acetaldehyde. Ethanol + NAD+ <=> Acetaldehyde + NADH + H+ (R00754, EC 1.1.1.1). Catalysed by acetaldehyde dehydrogenase / alcohol dehydrogenase: Tmath_2110.
- D-Fructose 1-phosphate <=> Glycerone phosphate. D-Fructose 1-phosphate <=> Glycerone phosphate + D-Glyceraldehyde (R02568, EC 4.1.2.13). Catalysed by fructose-bisphosphate aldolase, class II: Tmath_0177.
- alpha-D-Glucose <=> beta-D-Glucose (R01602, EC 5.1.3.3). Catalysed by aldose 1-epimerase: Tmath_1696.
- beta-D-Glucose <=> beta-D-Glucose 6-phosphate. ATP + beta-D-Glucose <=> ADP + beta-D-Glucose 6-phosphate (R01600, EC 2.7.1.2). Catalysed by glucokinase: Tmath_0139, Tmath_1742.
- alpha-D-Glucose <=> alpha-D-Glucose 6-phosphate. ATP + alpha-D-Glucose <=> ADP + alpha-D-Glucose 6-phosphate (R01786, EC 2.7.1.2). Catalysed by glucokinase: Tmath_0139, Tmath_1742.
- D-Glucose 1-phosphate <=> alpha-D-Glucose 6-phosphate (R00959, EC 5.4.2.2). Catalysed by phosphomannomutase / phosphoglucomutase: Tmath_0765.
- Butanal <=> Butanoyl-CoA. Butanal + CoA + NAD+ <=> Butanoyl-CoA + NADH + H+ (R01172, EC 1.2.1.10). Catalysed by acetaldehyde dehydrogenase / alcohol dehydrogenase: Tmath_2110.
- Benzoyl phosphate <=> Benzoate. Benzoyl phosphate + H2O <=> Benzoate + Orthophosphate (R01421, EC 3.6.1.7). Catalysed by acylphosphatase: Tmath_1565.
- D-Glucuronate <=> D-Fructuronate (R01482, EC 5.3.1.12). Catalysed by glucuronate isomerase: Tmath_0237, Tmath_1721.
- L-Homoserine <=> O-Phospho-L-homoserine. ATP + L-Homoserine <=> ADP + O-Phospho-L-homoserine (R01771, EC 2.7.1.39). Catalysed by homoserine kinase: Tmath_2177.
- O-Phospho-L-homoserine <=> L-Threonine. O-Phospho-L-homoserine + H2O <=> L-Threonine + Orthophosphate (R01466, EC 4.2.3.1). Catalysed by threonine synthase: Tmath_2178.
- L-Homoserine <=> L-Aspartate 4-semialdehyde. L-Homoserine + NAD+ <=> L-Aspartate 4-semialdehyde + NADH + H+ (R01773, EC 1.1.1.3). Catalysed by homoserine dehydrogenase: Tmath_1812, Tmath_2179.
- L-Homoserine <=> L-Aspartate 4-semialdehyde. L-Homoserine + NADP+ <=> L-Aspartate 4-semialdehyde + NADPH + H+ (R01775, EC 1.1.1.3). Catalysed by homoserine dehydrogenase: Tmath_1812, Tmath_2179.
- L-Homoserine <=> O-Succinyl-L-homoserine. Succinyl-CoA + L-Homoserine <=> CoA + O-Succinyl-L-homoserine (R01777, EC 2.3.1.46). Catalysed by homoserine O-acetyltransferase/O-succinyltransferase: Tmath_1810.
- (S)-Lactate <=> Pyruvate. (S)-Lactate + NAD+ <=> Pyruvate + NADH + H+ (R00703, EC 1.1.1.27). Catalysed by L-lactate dehydrogenase: Tmath_0320.
- D-Mannonate <=> D-Fructuronate. D-Mannonate + NAD+ <=> D-Fructuronate + NADH + H+ (R02454, EC 1.1.1.57). Catalysed by fructuronate reductase: Tmath_0239, Tmath_1722.
- N-Succinyl-LL-2,6-diaminoheptanedioate <=> LL-2,6-Diaminoheptanedioate. N-Succinyl-LL-2,6-diaminoheptanedioate + H2O <=> Succinate + LL-2,6-Diaminoheptanedioate (R02734, EC 3.5.1.18). Catalysed by succinyl-diaminopimelate desuccinylase: Tmath_1549.
- LL-2,6-Diaminoheptanedioate <=> meso-2,6-Diaminoheptanedioate (R02735, EC 5.1.1.7). Catalysed by diaminopimelate epimerase: Tmath_1370.
- meso-2,6-Diaminoheptanedioate <=> L-Lysine. meso-2,6-Diaminoheptanedioate <=> L-Lysine + CO2 (R00451, EC 4.1.1.20). Catalysed by diaminopimelate decarboxylase: Tmath_1763.
- L-Fuculose 1-phosphate <=> (S)-Lactaldehyde + Glycerone phosphate. L-Fuculose 1-phosphate <=> Glycerone phosphate + (S)-Lactaldehyde (R02262, EC 4.1.2.17). Catalysed by L-fuculose-phosphate aldolase: Tmath_1428.
- D-Fructose <=> D-Fructose 1-phosphate. Protein N(pi)-phospho-L-histidine + D-Fructose <=> Protein histidine + D-Fructose 1-phosphate (R03232, EC 2.7.1.202). Catalysed by fructose PTS system EIIBC or EIIC component: Tmath_2158.
- D-Allose 6-phosphate <=> D-Allulose 6-phosphate (R09030, EC 5.3.1.6). Catalysed by ribose 5-phosphate isomerase B: Tmath_0186, Tmath_0667.
- 2,3,4,5-Tetrahydrodipicolinate <=> (2S,4S)-4-Hydroxy-2,3,4,5-tetrahydrodipicolinate. 2,3,4,5-Tetrahydrodipicolinate + NAD+ + H2O <=> (2S,4S)-4-Hydroxy-2,3,4,5-tetrahydrodipicolinate + NADH + H+ (R04198, EC 1.17.1.8). Catalysed by 4-hydroxy-tetrahydrodipicolinate reductase: Tmath_0814.
- 2,3,4,5-Tetrahydrodipicolinate <=> (2S,4S)-4-Hydroxy-2,3,4,5-tetrahydrodipicolinate. 2,3,4,5-Tetrahydrodipicolinate + NADP+ + H2O <=> (2S,4S)-4-Hydroxy-2,3,4,5-tetrahydrodipicolinate + NADPH + H+ (R04199, EC 1.17.1.8). Catalysed by 4-hydroxy-tetrahydrodipicolinate reductase: Tmath_0814.
- N-Succinyl-LL-2,6-diaminoheptanedioate <=> N-Succinyl-2-L-amino-6-oxoheptanedioate. N-Succinyl-LL-2,6-diaminoheptanedioate + 2-Oxoglutarate <=> N-Succinyl-2-L-amino-6-oxoheptanedioate + L-Glutamate (R04475, EC 2.6.1.17). Catalysed by acetylornithine/N-succinyldiaminopimelate aminotransferase: Tmath_2087.
- trans-3-Chloro-2-propene-1-ol <=> trans-3-Chloroallyl aldehyde. trans-3-Chloro-2-propene-1-ol + NAD+ <=> trans-3-Chloroallyl aldehyde + NADH + H+ (R05233, EC 1.1.1.1). Catalysed by acetaldehyde dehydrogenase / alcohol dehydrogenase: Tmath_2110.
- cis-3-Chloro-2-propene-1-ol <=> cis-3-Chloroallyl aldehyde. cis-3-Chloro-2-propene-1-ol + NAD+ <=> cis-3-Chloroallyl aldehyde + NADH + H+ (R05234, EC 1.1.1.1). Catalysed by acetaldehyde dehydrogenase / alcohol dehydrogenase: Tmath_2110.
- D-Mannonate <=> 2-Dehydro-3-deoxy-D-gluconate. D-Mannonate <=> 2-Dehydro-3-deoxy-D-gluconate + H2O (R05606, EC 4.2.1.8). Catalysed by mannonate dehydratase: Tmath_0241.
- 1-Hydroxymethylnaphthalene <=> 1-Naphthaldehyde. 1-Hydroxymethylnaphthalene + NAD+ <=> 1-Naphthaldehyde + NADH + H+ (R06917, EC 1.1.1.1). Catalysed by acetaldehyde dehydrogenase / alcohol dehydrogenase: Tmath_2110.
- (2-Naphthyl)methanol <=> 2-Naphthaldehyde. (2-Naphthyl)methanol + NAD+ <=> 2-Naphthaldehyde + NADH + H+ (R06927, EC 1.1.1.1). Catalysed by acetaldehyde dehydrogenase / alcohol dehydrogenase: Tmath_2110.
- 2-Phenylacetamide <=> Phenylacetic acid. 2-Phenylacetamide + H2O <=> Phenylacetic acid + Ammonia (R02540, EC 3.5.1.4). Catalysed by amidase: Tmath_1698.
- Benzamide <=> Benzoate. Benzamide + H2O <=> Benzoate + Ammonia (R05590, EC 3.5.1.4). Catalysed by amidase: Tmath_1698.
- 2,4-Diamino-6-nitrotoluene <=> 2,4-Diamino-6-hydroxylaminotoluene (R08034, EC 1.12.99.6, 1.2.7.1). Catalysed by anaerobic carbon-monoxide dehydrogenase iron sulfur subunit: Tmath_1318.
- 2-Amino-2-deoxy-D-gluconate <=> D-Glucosaminate-6-phosphate. 2-Amino-2-deoxy-D-gluconate + Protein N(pi)-phospho-L-histidine <=> D-Glucosaminate-6-phosphate + Protein histidine (R10407, EC 2.7.1.203). Catalysed by D-glucosaminate PTS system EIIB component: Tmath_0225; D-glucosaminate PTS system EIIC component: Tmath_0223.

Name of this pathway: Microbial metabolism in diverse environments - Thermoanaerobacter mathranii
KEGG pathway tmt01120
Class: Pathway map

[Modules complete in this genome]
- Pentose phosphate pathway, non-oxidative phase, fructose-6P => ribose-5P (M00007)
- Phosphate acetyltransferase-acetate kinase pathway, acetyl-CoA => acetate (M00579)
